A KEGG organism pathway
Organism: Pectobacterium punjabense (Prokaryotes > Bacteria > Enterobacteria > Pectobacterium) (part 1 of 2)
Derived from the reference map by orthology, which does not show that the pathway is active here.

Reaction sequence 1
Step 1: L-Glutamate => L-Glutamyl-tRNA(Glu). tRNA(Glu) + L-Glutamate + ATP <=> L-Glutamyl-tRNA(Glu) + Diphosphate + AMP (R05578, EC 6.1.1.17). Catalysed by glutamyl-tRNA synthetase: gltX (E2566_15910).
Step 2: L-Glutamyl-tRNA(Glu) => (S)-4-Amino-5-oxopentanoate. L-Glutamyl-tRNA(Glu) + NADPH + H+ <=> (S)-4-Amino-5-oxopentanoate + tRNA(Glu) + NADP+ (R04109, EC 1.2.1.70). Catalysed by glutamyl-tRNA reductase: hemA (E2566_11125).
Step 3: (S)-4-Amino-5-oxopentanoate => 5-Aminolevulinate. 5-Aminolevulinate <=> (S)-4-Amino-5-oxopentanoate (R02272, EC 5.4.3.8). Catalysed by glutamate-1-semialdehyde 2,1-aminomutase: hemL (E2566_16015).
Step 4: 5-Aminolevulinate => Porphobilinogen. 2 5-Aminolevulinate <=> Porphobilinogen + 2 H2O (R00036, EC 4.2.1.24). Catalysed by porphobilinogen synthase: hemB (E2566_01085).
Step 5: Porphobilinogen => Hydroxymethylbilane. 4 Porphobilinogen + H2O <=> Hydroxymethylbilane + 4 Ammonia (R00084, EC 2.5.1.61). Catalysed by hydroxymethylbilane synthase: hemC (E2566_20255).
Step 6: Hydroxymethylbilane => Uroporphyrinogen III. Hydroxymethylbilane <=> Uroporphyrinogen III + H2O (R03165, EC 4.2.1.75). Catalysed by uroporphyrinogen-III synthase: hemD (E2566_20260).
Step 7: Uroporphyrinogen III => Coproporphyrinogen III. Uroporphyrinogen III <=> Coproporphyrinogen III + 4 CO2 (R03197, EC 4.1.1.37). Catalysed by uroporphyrinogen decarboxylase: hemE (E2566_01330).
Step 8: Coproporphyrinogen III => Protoporphyrinogen IX. Coproporphyrinogen III + Oxygen <=> Protoporphyrinogen IX + 2 CO2 + 2 H2O (R03220, EC 1.3.3.3). Catalysed by coproporphyrinogen III oxidase: hemF (E2566_04190). Alternatively: Coproporphyrinogen III + 2 S-Adenosyl-L-methionine <=> Protoporphyrinogen IX + 2 CO2 + 2 L-Methionine + 2 5'-Deoxyadenosine (R06895, EC 1.3.98.3). Catalysed by oxygen-independent coproporphyrinogen III oxidase: hemN (E2566_21445).
Step 9: Protoporphyrinogen IX => Protoporphyrin. Protoporphyrinogen IX + 3 Quinone <=> Protoporphyrin + 3 Hydroquinone (R09489, EC 1.3.5.3). Catalysed by menaquinone-dependent protoporphyrinogen oxidase: hemG (E2566_01155).
Step 10: Protoporphyrin => Heme. Protoporphyrin + Fe2+ <=> Heme + 2 H+ (R00310, EC 4.98.1.1). Catalysed by protoporphyrin/coproporphyrin ferrochelatase: E2566_06100.

Reaction sequence 2
Step 1: Malonyl-[acyl-carrier protein] => Malonyl-[acp] methyl ester. S-Adenosyl-L-methionine + Malonyl-[acyl-carrier protein] <=> S-Adenosyl-L-homocysteine + Malonyl-[acp] methyl ester (R09543, EC 2.1.1.197). Catalysed by malonyl-CoA O-methyltransferase: E2566_08330.
Step 2: Malonyl-[acp] methyl ester => 3-Ketoglutaryl-[acp] methyl ester. Malonyl-[acp] methyl ester + Malonyl-[acyl-carrier protein] <=> 3-Ketoglutaryl-[acp] methyl ester + CO2 + Acyl-carrier protein (R10115, EC 2.3.1.179, 2.3.1.41). Catalysed by 3-oxoacyl-[acyl-carrier-protein] synthase I: fabB (E2566_14655); 3-oxoacyl-[acyl-carrier-protein] synthase II: fabF (E2566_12990).
Step 3: 3-Ketoglutaryl-[acp] methyl ester => 3-Hydroxyglutaryl-[acp] methyl ester. 3-Ketoglutaryl-[acp] methyl ester + NADPH + H+ <=> 3-Hydroxyglutaryl-[acp] methyl ester + NADP+ (R10116, EC 1.1.1.100). Catalysed by 3-oxoacyl-[acyl-carrier protein] reductase: fabG (E2566_13000).
Step 4: 3-Hydroxyglutaryl-[acp] methyl ester => Enoylglutaryl-[acp] methyl ester. 3-Hydroxyglutaryl-[acp] methyl ester <=> Enoylglutaryl-[acp] methyl ester + H2O (R10117, EC 4.2.1.59). Catalysed by 3-hydroxyacyl-[acyl-carrier-protein] dehydratase: fabZ (E2566_05485).
Step 5: Enoylglutaryl-[acp] methyl ester => Glutaryl-[acp] methyl ester. Enoylglutaryl-[acp] methyl ester + NADPH + H+ <=> Glutaryl-[acp] methyl ester + NADP+ (R10118, EC 1.3.1.10). Catalysed by enoyl-[acyl-carrier protein] reductase I: fabI (E2566_12115).
Step 6: Glutaryl-[acp] methyl ester => 3-Ketopimeloyl-[acp] methyl ester. Glutaryl-[acp] methyl ester + Malonyl-[acyl-carrier protein] <=> 3-Ketopimeloyl-[acp] methyl ester + CO2 + Acyl-carrier protein (R10119, EC 2.3.1.179, 2.3.1.41). Catalysed by 3-oxoacyl-[acyl-carrier-protein] synthase I: fabB; 3-oxoacyl-[acyl-carrier-protein] synthase II: fabF.
Step 7: 3-Ketopimeloyl-[acp] methyl ester => 3-Hydroxypimeloyl-[acp] methyl ester. 3-Ketopimeloyl-[acp] methyl ester + NADPH + H+ <=> 3-Hydroxypimeloyl-[acp] methyl ester + NADP+ (R10120, EC 1.1.1.100). Catalysed by 3-oxoacyl-[acyl-carrier protein] reductase: fabG.
Step 8: 3-Hydroxypimeloyl-[acp] methyl ester => Enoylpimeloyl-[acp] methyl ester. 3-Hydroxypimeloyl-[acp] methyl ester <=> Enoylpimeloyl-[acp] methyl ester + H2O (R10121, EC 4.2.1.59). Catalysed by 3-hydroxyacyl-[acyl-carrier-protein] dehydratase: fabZ.
Step 9: Enoylpimeloyl-[acp] methyl ester => Pimeloyl-[acyl-carrier protein] methyl ester. Enoylpimeloyl-[acp] methyl ester + NADPH + H+ <=> Pimeloyl-[acyl-carrier protein] methyl ester + NADP+ (R10122, EC 1.3.1.10). Catalysed by enoyl-[acyl-carrier protein] reductase I: fabI.
Step 10: Pimeloyl-[acyl-carrier protein] methyl ester => Pimeloyl-[acyl-carrier protein]. Pimeloyl-[acyl-carrier protein] methyl ester + H2O <=> Pimeloyl-[acyl-carrier protein] + Methanol (R09725, EC 3.1.1.85). Catalysed by pimeloyl-[acyl-carrier protein] methyl ester esterase: E2566_19940.

Reaction sequence 3
Step 1: GTP => 2,5-Diamino-6-(5-phospho-D-ribosylamino)pyrimidin-4(3H)-one. GTP + 4 H2O <=> Formate + 2,5-Diamino-6-(5-phospho-D-ribosylamino)pyrimidin-4(3H)-one + 2 Orthophosphate (R00425, EC 3.5.4.25). Catalysed by GTP cyclohydrolase II: ribA (E2566_12290), E2566_16710.
Step 2: 2,5-Diamino-6-(5-phospho-D-ribosylamino)pyrimidin-4(3H)-one => 5-Amino-6-(5'-phosphoribosylamino)uracil. 2,5-Diamino-6-(5-phospho-D-ribosylamino)pyrimidin-4(3H)-one + H2O <=> 5-Amino-6-(5'-phosphoribosylamino)uracil + Ammonia (R03459, EC 3.5.4.26). Catalysed by diaminohydroxyphosphoribosylaminopyrimidine deaminase / 5-amino-6-(5-phosphoribosylamino)uracil reductase: ribD (E2566_05805).
Step 3: 5-Amino-6-(5'-phosphoribosylamino)uracil => 5-Amino-6-(5'-phospho-D-ribitylamino)uracil. 5-Amino-6-(5'-phospho-D-ribitylamino)uracil + NADP+ <=> 5-Amino-6-(5'-phosphoribosylamino)uracil + NADPH + H+ (R03458, EC 1.1.1.193). Catalysed by diaminohydroxyphosphoribosylaminopyrimidine deaminase / 5-amino-6-(5-phosphoribosylamino)uracil reductase: ribD.
Step 4: 5-Amino-6-(5'-phospho-D-ribitylamino)uracil => 5-Amino-6-(1-D-ribitylamino)uracil. 5-Amino-6-(5'-phospho-D-ribitylamino)uracil + H2O <=> 5-Amino-6-(1-D-ribitylamino)uracil + Orthophosphate (R07280, EC 3.1.3.104). Catalysed by FMN hydrolase / 5-amino-6-(5-phospho-D-ribitylamino)uracil phosphatase: yigB (E2566_20215).
Step 5: New starting compound: D-Ribulose 5-phosphate => L-3,4-Dihydroxybutan-2-one 4-phosphate. D-Ribulose 5-phosphate <=> L-3,4-Dihydroxybutan-2-one 4-phosphate + Formate (R07281, EC 4.1.99.12). Catalysed by 3,4-dihydroxy 2-butanone 4-phosphate synthase: ribB (E2566_04315).
Step 6: 5-Amino-6-(1-D-ribitylamino)uracil + L-3,4-Dihydroxybutan-2-one 4-phosphate => 6,7-Dimethyl-8-(D-ribityl)lumazine. 5-Amino-6-(1-D-ribitylamino)uracil + L-3,4-Dihydroxybutan-2-one 4-phosphate <=> 6,7-Dimethyl-8-(D-ribityl)lumazine + 2 H2O + Orthophosphate (R04457, EC 2.5.1.78). Catalysed by 6,7-dimethyl-8-ribityllumazine synthase: ribE (E2566_05810).
Step 7: 6,7-Dimethyl-8-(D-ribityl)lumazine => Riboflavin. 2 6,7-Dimethyl-8-(D-ribityl)lumazine <=> Riboflavin + 5-Amino-6-(1-D-ribitylamino)uracil (R00066, EC 2.5.1.9). Catalysed by riboflavin synthase: E2566_12390.
Step 8: Riboflavin => FMN. ATP + Riboflavin <=> ADP + FMN (R00549, EC 2.7.1.26). Catalysed by riboflavin kinase / FMN adenylyltransferase: ribF (E2566_18475).
Step 9: FMN => FAD. ATP + FMN <=> Diphosphate + FAD (R00161, EC 2.7.7.2). Catalysed by riboflavin kinase / FMN adenylyltransferase: ribF.

Reaction sequence 4
Step 1: Chorismate <=> Isochorismate (R01717, EC 5.4.4.2). Catalysed by menaquinone-specific isochorismate synthase: menF (E2566_06235).
Step 2: Isochorismate => 2-Succinyl-5-enolpyruvyl-6-hydroxy-3-cyclohexene-1-carboxylate. Isochorismate + 2-Oxoglutarate <=> 2-Succinyl-5-enolpyruvyl-6-hydroxy-3-cyclohexene-1-carboxylate + CO2 (R08165, EC 2.2.1.9). Catalysed by 2-succinyl-5-enolpyruvyl-6-hydroxy-3-cyclohexene-1-carboxylate synthase: menD (E2566_06240).
Step 3: 2-Succinyl-5-enolpyruvyl-6-hydroxy-3-cyclohexene-1-carboxylate => (1R,6R)-6-Hydroxy-2-succinylcyclohexa-2,4-diene-1-carboxylate. 2-Succinyl-5-enolpyruvyl-6-hydroxy-3-cyclohexene-1-carboxylate <=> (1R,6R)-6-Hydroxy-2-succinylcyclohexa-2,4-diene-1-carboxylate + Pyruvate (R08166, EC 4.2.99.20). Catalysed by 2-succinyl-6-hydroxy-2,4-cyclohexadiene-1-carboxylate synthase: menH (E2566_06245).
Step 4: (1R,6R)-6-Hydroxy-2-succinylcyclohexa-2,4-diene-1-carboxylate => 2-Succinylbenzoate. 2-Succinylbenzoate + H2O <=> (1R,6R)-6-Hydroxy-2-succinylcyclohexa-2,4-diene-1-carboxylate (R04031, EC 4.2.1.113). Catalysed by o-succinylbenzoate synthase: menC (E2566_06255), menC (E2566_11655).
Step 5: 2-Succinylbenzoate => 2-Succinylbenzoyl-CoA. ATP + 2-Succinylbenzoate + CoA <=> AMP + Diphosphate + 2-Succinylbenzoyl-CoA (R04030, EC 6.2.1.26). Catalysed by o-succinylbenzoate---CoA ligase: menE (E2566_06260).
Step 6: 2-Succinylbenzoyl-CoA => 1,4-Dihydroxy-2-naphthoyl-CoA. 2-Succinylbenzoyl-CoA <=> 1,4-Dihydroxy-2-naphthoyl-CoA + H2O (R07263, EC 4.1.3.36). Catalysed by naphthoate synthase: menB (E2566_06250).
Step 7: 1,4-Dihydroxy-2-naphthoyl-CoA => 1,4-Dihydroxy-2-naphthoate. 1,4-Dihydroxy-2-naphthoyl-CoA + H2O <=> 1,4-Dihydroxy-2-naphthoate + CoA (R07262, EC 3.1.2.28). Catalysed by 1,4-dihydroxy-2-naphthoyl-CoA hydrolase: E2566_12740.
Step 8: 1,4-Dihydroxy-2-naphthoate + all-trans-Polyprenyl diphosphate => Demethylmenaquinol. all-trans-Polyprenyl diphosphate + 1,4-Dihydroxy-2-naphthoate <=> Demethylmenaquinol + Diphosphate + CO2 (R10757, EC 2.5.1.74). Catalysed by 1,4-dihydroxy-2-naphthoate polyprenyltransferase: E2566_00765.
Step 9: Demethylmenaquinol => Menaquinol. Demethylmenaquinol + S-Adenosyl-L-methionine <=> Menaquinol + S-Adenosyl-L-homocysteine (R09736, EC 2.1.1.163). Catalysed by demethylmenaquinone methyltransferase / 2-methoxy-6-polyprenyl-1,4-benzoquinol methylase: ubiE (E2566_01050).

Reaction sequence 5
Step 1: Chorismate <=> 4-Hydroxybenzoate. 4-Hydroxybenzoate + Pyruvate <=> Chorismate (R01302, EC 4.1.3.40). Catalysed by chorismate lyase: ubiC (E2566_03095).
Step 2: 4-Hydroxybenzoate + all-trans-Polyprenyl diphosphate => 4-Hydroxy-3-polyprenylbenzoate. all-trans-Polyprenyl diphosphate + 4-Hydroxybenzoate <=> 4-Hydroxy-3-polyprenylbenzoate + Diphosphate (R05000, EC 2.5.1.39). Catalysed by 4-hydroxybenzoate polyprenyltransferase: E2566_03100.
Step 3: 4-Hydroxy-3-polyprenylbenzoate => 2-Polyprenylphenol. 2-Polyprenylphenol + CO2 <=> 4-Hydroxy-3-polyprenylbenzoate (R04985, EC 4.1.1.98). Catalysed by 4-hydroxy-3-polyprenylbenzoate decarboxylase: ubiD (E2566_01095); flavin prenyltransferase: E2566_14585.
Step 4: 2-Polyprenylphenol => 2-Polyprenyl-6-hydroxyphenol. 2-Polyprenylphenol + NADPH + H+ + Oxygen <=> 2-Polyprenyl-6-hydroxyphenol + NADP+ + H2O (R08768, EC 1.14.13.240). Catalysed by 2-polyprenylphenol 6-hydroxylase: ubiI (E2566_02750).
Step 5: 2-Polyprenyl-6-hydroxyphenol => 2-Polyprenyl-6-methoxyphenol. 2-Polyprenyl-6-hydroxyphenol + S-Adenosyl-L-methionine <=> 2-Polyprenyl-6-methoxyphenol + S-Adenosyl-L-homocysteine (R08769, EC 2.1.1.222). Catalysed by 2-polyprenyl-6-hydroxyphenyl methylase / 3-demethylubiquinone-9 3-methyltransferase: ubiG (E2566_06205).
Step 6: 2-Polyprenyl-6-methoxyphenol => 2-Methoxy-6-all-trans-polyprenyl-1,4-benzoquinol. 2-Polyprenyl-6-methoxyphenol + Oxygen <=> 2-Methoxy-6-all-trans-polyprenyl-1,4-benzoquinol + H2O (R12658, EC 1.14.13.-). Catalysed by 2-octaprenyl-6-methoxyphenol hydroxylase: ubiH (E2566_02755).
Step 7: 2-Methoxy-6-all-trans-polyprenyl-1,4-benzoquinol => 5-Methoxy-2-methyl-3-(all-trans-polyprenyl)benzene-1,4-diol. S-Adenosyl-L-methionine + 2-Methoxy-6-all-trans-polyprenyl-1,4-benzoquinol <=> S-Adenosyl-L-homocysteine + 5-Methoxy-2-methyl-3-(all-trans-polyprenyl)benzene-1,4-diol (R09737, EC 2.1.1.201). Catalysed by demethylmenaquinone methyltransferase / 2-methoxy-6-polyprenyl-1,4-benzoquinol methylase: ubiE.
Step 8: 5-Methoxy-2-methyl-3-(all-trans-polyprenyl)benzene-1,4-diol => 3-Demethylubiquinol. 5-Methoxy-2-methyl-3-(all-trans-polyprenyl)benzene-1,4-diol + Reduced acceptor + Oxygen <=> 3-Demethylubiquinol + Acceptor + H2O (R12067, EC 1.14.99.60). Catalysed by 3-demethoxyubiquinol 3-hydroxylase: ubiF (E2566_06650).
Step 9: 3-Demethylubiquinol => Ubiquinol. S-Adenosyl-L-methionine + 3-Demethylubiquinol <=> S-Adenosyl-L-homocysteine + Ubiquinol (R12657, EC 2.1.1.64). Catalysed by 2-polyprenyl-6-hydroxyphenyl methylase / 3-demethylubiquinone-9 3-methyltransferase: ubiG.

Reaction sequence 6 (genes listed for only part of it)
Step 1: GTP => Formamidopyrimidine nucleoside triphosphate. GTP + H2O <=> Formamidopyrimidine nucleoside triphosphate (R00428, EC 3.5.4.16). Catalysed by GTP cyclohydrolase IA: folE (E2566_08985).
Step 2: Formamidopyrimidine nucleoside triphosphate => 2,5-Diaminopyrimidine nucleoside triphosphate. Formamidopyrimidine nucleoside triphosphate + H2O <=> 2,5-Diaminopyrimidine nucleoside triphosphate + Formate (R05046, EC 3.5.4.16). Catalysed by GTP cyclohydrolase IA: folE.
Step 3: 2,5-Diaminopyrimidine nucleoside triphosphate <=> 2,5-Diamino-6-(5'-triphosphoryl-3',4'-trihydroxy-2'-oxopentyl)-amino-4-oxopyrimidine (R05048, EC 3.5.4.16). Catalysed by GTP cyclohydrolase IA: folE.
Step 4: 2,5-Diamino-6-(5'-triphosphoryl-3',4'-trihydroxy-2'-oxopentyl)-amino-4-oxopyrimidine => 7,8-Dihydroneopterin 3'-triphosphate. 7,8-Dihydroneopterin 3'-triphosphate + H2O <=> 2,5-Diamino-6-(5'-triphosphoryl-3',4'-trihydroxy-2'-oxopentyl)-amino-4-oxopyrimidine (R04639, EC 3.5.4.16). Catalysed by GTP cyclohydrolase IA: folE.
Step 5: 7,8-Dihydroneopterin 3'-triphosphate => Dihydroneopterin phosphate. 7,8-Dihydroneopterin 3'-triphosphate + H2O <=> Dihydroneopterin phosphate + Diphosphate (R04638, EC 3.6.1.67). Catalysed by dihydroneopterin triphosphate diphosphatase: nudB (E2566_09740), E2566_13890.
Step 6: Dihydroneopterin phosphate => 7,8-Dihydroneopterin. Reaction R04621. No gene is listed for this step.
Alternative to steps 5-6: 7,8-Dihydroneopterin 3'-triphosphate => 7,8-Dihydroneopterin. 7,8-Dihydroneopterin 3'-triphosphate + 3 H2O <=> 7,8-Dihydroneopterin + 3 Orthophosphate (R04620, EC 3.1.3.1). Catalysed by alkaline phosphatase: E2566_19920.
Step 7: 7,8-Dihydroneopterin => 6-(Hydroxymethyl)-7,8-dihydropterin. 7,8-Dihydroneopterin <=> Glycolaldehyde + 6-(Hydroxymethyl)-7,8-dihydropterin (R03504, EC 4.1.2.25). Catalysed by 7,8-dihydroneopterin aldolase/epimerase/oxygenase: folB (E2566_17170).
Step 8: 6-(Hydroxymethyl)-7,8-dihydropterin => 6-Hydroxymethyl-7,8-dihydropterin diphosphate. ATP + 6-(Hydroxymethyl)-7,8-dihydropterin <=> AMP + 6-Hydroxymethyl-7,8-dihydropterin diphosphate (R03503, EC 2.7.6.3). Catalysed by 2-amino-4-hydroxy-6-hydroxymethyldihydropteridine diphosphokinase: folK (E2566_16085).
Step 9: From the product of step 7: 6-(Hydroxymethyl)-7,8-dihydropterin => Dihydropteroate. 6-(Hydroxymethyl)-7,8-dihydropterin + 4-Aminobenzoate <=> Dihydropteroate + H2O (R03066, EC 2.5.1.15). Catalysed by dihydropteroate synthase: folP (E2566_03420).
Step 10: From the product of step 8: 6-Hydroxymethyl-7,8-dihydropterin diphosphate => Dihydropteroate. 6-Hydroxymethyl-7,8-dihydropterin diphosphate + 4-Aminobenzoate <=> Diphosphate + Dihydropteroate (R03067, EC 2.5.1.15). Catalysed by dihydropteroate synthase: folP.
Step 11: Dihydropteroate => Dihydrofolate. ATP + Dihydropteroate + L-Glutamate <=> ADP + Orthophosphate + Dihydrofolate (R02237, EC 6.3.2.12, 6.3.2.17). Catalysed by dihydrofolate synthase / folylpolyglutamate synthase: folC (E2566_14605).
Step 12: Dihydrofolate <=> Tetrahydrofolate. Tetrahydrofolate + NAD+ <=> Dihydrofolate + NADH + H+ (R00936, EC 1.5.1.3). Catalysed by dihydrofolate reductase: folA (E2566_18410). Alternatively: Tetrahydrofolate + NADP+ <=> Dihydrofolate + NADPH + H+ (R00939, EC 1.5.1.3). Catalysed by dihydrofolate reductase: folA.

Reaction sequence 7 (genes listed for only part of it)
Step 1: Sulfur-carrier protein => Adenylyl-[sulfur-carrier protein]. Sulfur-carrier protein + ATP <=> Adenylyl-[sulfur-carrier protein] + Diphosphate (R07459, EC 2.7.7.73). Catalysed by sulfur carrier protein ThiS adenylyltransferase: E2566_01305.
Step 2: Adenylyl-[sulfur-carrier protein] => Thiocarboxy-[sulfur-carrier protein]. [Enzyme]-S-sulfanylcysteine + Adenylyl-[sulfur-carrier protein] + Reduced acceptor <=> AMP + Thiocarboxy-[sulfur-carrier protein] + [Enzyme]-cysteine + Acceptor (R07461, EC 2.8.1.4). Catalysed by tRNA uracil 4-sulfurtransferase: thiI (E2566_05850).
Step 3: New starting compound: L-Tyrosine => Iminoglycine. L-Tyrosine + S-Adenosyl-L-methionine + Reduced acceptor <=> Iminoglycine + 4-Cresol + 5'-Deoxyadenosine + L-Methionine + Acceptor (R10246, EC 4.1.99.19). Catalysed by 2-iminoacetate synthase: thiH (E2566_01290).
Step 4: 1-Deoxy-D-xylulose 5-phosphate + Iminoglycine + Thiocarboxy-[sulfur-carrier protein] => 2-[(2R,5Z)-2-Carboxy-4-methylthiazol-5(2H)-ylidene]ethyl phosphate. 1-Deoxy-D-xylulose 5-phosphate + Iminoglycine + Thiocarboxy-[sulfur-carrier protein] <=> 2-[(2R,5Z)-2-Carboxy-4-methylthiazol-5(2H)-ylidene]ethyl phosphate + Sulfur-carrier protein + 2 H2O (R10247, EC 2.8.1.10). Catalysed by thiazole synthase: E2566_01295.
Step 5: 2-[(2R,5Z)-2-Carboxy-4-methylthiazol-5(2H)-ylidene]ethyl phosphate => 2-(2-Carboxy-4-methylthiazol-5-yl)ethyl phosphate. Reaction R09977. No gene is listed for this step.
Step 6: New starting compound: Aminoimidazole ribotide => 4-Amino-2-methyl-5-(phosphooxymethyl)pyrimidine. Aminoimidazole ribotide + S-Adenosyl-L-methionine <=> 4-Amino-2-methyl-5-(phosphooxymethyl)pyrimidine + 5'-Deoxyadenosine + L-Methionine + Formate + CO (R03472, EC 4.1.99.17). Catalysed by phosphomethylpyrimidine synthase: thiC (E2566_01315).
Step 7: 4-Amino-2-methyl-5-(phosphooxymethyl)pyrimidine => 4-Amino-5-hydroxymethyl-2-methylpyrimidine diphosphate. ATP + 4-Amino-2-methyl-5-(phosphooxymethyl)pyrimidine <=> ADP + 4-Amino-5-hydroxymethyl-2-methylpyrimidine diphosphate (R04509, EC 2.7.4.7). Catalysed by hydroxymethylpyrimidine/phosphomethylpyrimidine kinase: thiD (E2566_15400).
Step 8: 4-Amino-5-hydroxymethyl-2-methylpyrimidine diphosphate + 2-(2-Carboxy-4-methylthiazol-5-yl)ethyl phosphate => Thiamin monophosphate. 4-Amino-5-hydroxymethyl-2-methylpyrimidine diphosphate + 2-(2-Carboxy-4-methylthiazol-5-yl)ethyl phosphate <=> Thiamin monophosphate + Diphosphate + CO2 (R10712, EC 2.5.1.3). Catalysed by thiamine-phosphate pyrophosphorylase: thiE (E2566_01310).
Step 9: Thiamin monophosphate => Thiamin diphosphate. ATP + Thiamin monophosphate <=> ADP + Thiamin diphosphate (R00617, EC 2.7.4.16). Catalysed by thiamine-monophosphate kinase: thiL (E2566_05820).

Reaction sequence 8
Step 1: L-Glutamyl-tRNA(Glu) => (S)-4-Amino-5-oxopentanoate. Reaction R04109 (hemA), as in step 2 of reaction sequence 1.
Step 2: (S)-4-Amino-5-oxopentanoate => 5-Aminolevulinate. Reaction R02272 (hemL), as in step 3 of reaction sequence 1.
Step 3: 5-Aminolevulinate => Porphobilinogen. Reaction R00036 (hemB), as in step 4 of reaction sequence 1.
Step 4: Porphobilinogen => Hydroxymethylbilane. Reaction R00084 (hemC), as in step 5 of reaction sequence 1.
Step 5: Hydroxymethylbilane => Uroporphyrinogen III. Reaction R03165 (hemD), as in step 6 of reaction sequence 1.
Step 6: Uroporphyrinogen III => Precorrin 2. 2 S-Adenosyl-L-methionine + Uroporphyrinogen III <=> 2 S-Adenosyl-L-homocysteine + Precorrin 2 (R03194, EC 2.1.1.107). Catalysed by uroporphyrin-III C-methyltransferase / precorrin-2 dehydrogenase / sirohydrochlorin ferrochelatase: cobA (E2566_16940), cobA (E2566_19655); uroporphyrin-III C-methyltransferase: cobA (E2566_14270); uroporphyrin-III C-methyltransferase: hemX (E2566_20265).
Step 7: Precorrin 2 => Sirohydrochlorin. Precorrin 2 + NAD+ <=> Sirohydrochlorin + NADH + H+ (R03947, EC 1.3.1.76). Catalysed by uroporphyrin-III C-methyltransferase / precorrin-2 dehydrogenase / sirohydrochlorin ferrochelatase: cobA.
Step 8: Sirohydrochlorin => Siroheme. Siroheme + 2 H+ <=> Fe2+ + Sirohydrochlorin (R02864, EC 4.99.1.4). Catalysed by uroporphyrin-III C-methyltransferase / precorrin-2 dehydrogenase / sirohydrochlorin ferrochelatase: cobA.

Reaction sequence 9
Step 1: Chorismate <=> 4-Hydroxybenzoate. Reaction R01302 (ubiC), as in step 1 of reaction sequence 5.
Step 2: 4-Hydroxybenzoate + all-trans-Polyprenyl diphosphate => 4-Hydroxy-3-polyprenylbenzoate. Reaction R05000 (E2566_03100), as in step 2 of reaction sequence 5.
Step 3: 4-Hydroxy-3-polyprenylbenzoate => 2-Polyprenylphenol. Reaction R04985 (ubiD, E2566_14585), as in step 3 of reaction sequence 5.
Step 4: 2-Polyprenylphenol => 2-Polyprenyl-6-hydroxyphenol. 2-Polyprenylphenol + Prephenate + Acceptor <=> 2-Polyprenyl-6-hydroxyphenol + Phenylpyruvate + CO2 + Reduced acceptor (R13439, EC 1.97.1.15). Catalysed by 2-(all-trans-polyprenyl)phenol 6-hydroxylase (prephenate) UbiU: E2566_03510; 2-(all-trans-polyprenyl)phenol 6-hydroxylase (prephenate) UbiV: E2566_03505.
Step 5: 2-Polyprenyl-6-hydroxyphenol => 2-Polyprenyl-6-methoxyphenol. Reaction R08769 (ubiG), as in step 5 of reaction sequence 5.
Step 6: 2-Polyprenyl-6-methoxyphenol => 2-Methoxy-6-all-trans-polyprenyl-1,4-benzoquinol. 2-Polyprenyl-6-methoxyphenol + Prephenate + Acceptor <=> 2-Methoxy-6-all-trans-polyprenyl-1,4-benzoquinol + Phenylpyruvate + CO2 + Reduced acceptor (R13440, EC 1.97.1.15). Catalysed by 2-(all-trans-polyprenyl)phenol 6-hydroxylase (prephenate) UbiU: E2566_03510; 2-(all-trans-polyprenyl)phenol 6-hydroxylase (prephenate) UbiV: E2566_03505.
Step 7: 2-Methoxy-6-all-trans-polyprenyl-1,4-benzoquinol => 5-Methoxy-2-methyl-3-(all-trans-polyprenyl)benzene-1,4-diol. Reaction R09737 (ubiE), as in step 7 of reaction sequence 5.

The pathway described above: Biosynthesis of cofactors - Pectobacterium punjabense
KEGG pathway ppuj01240
Class: Pathway map
